One subsystem of AGORA2 Salmonella enterica subsp enterica serovar Enteritidis str 33944, a genome-scale metabolic model of Salmonella enterica subsp enterica serovar Enteritidis str 33944, version 2.01: 13 reactions and 20 genes.

- D-Glutamate <=> 5-Oxo-D-proline + H2O in the cytosol. D-Glutamate hydro-lyase (cyclizing), encoded by SEEE3944_RS26005.
- D-Glutamate <=> L-glutamate in the cytosol. glutamate racemase (EC 5.1.1.3), encoded by SEEE3944_RS38405 or WP_000201805.1.
- 2-Oxoglutarate + L-alanine <=> L-glutamate + Pyruvate in the cytosol. L-Alanine Transaminase (EC 2.6.1.2), no gene assigned.
- ATP + L-glutamate + H+ <=> ADP + L-Glutamyl 1-phosphate in the cytosol. ATP:L-glutamate 1-phosphotransferase, encoded by WP_000111274.1 or SEEE3944_RS36120.
- ATP + L-glutamate + Ammonium => ADP + L-glutamine + H+ + phosphate in the cytosol. Glutamine Synthetase (EC 6.3.1.2), encoded by WP_001271699.1 or SEEE3944_RS39035.
- L-glutamine + H2O => L-glutamate + Ammonium in the cytosol. glutaminase (EC 1.4.1.13, 1.4.7.1, 3.5.1.2, 3.5.1.38, 4.3.3.6, 6.3.4.2, 6.3.5.2, 6.3.5.4, 6.3.5.5), encoded by SEEE3944_RS33005 or WP_000312240.1.
- L-glutamate + H+ => 4-Aminobutanoate + CO2 in the cytosol. Glutamate Decarboxylase (EC 4.1.1.15), encoded by WP_001278580.1 or WP_000978691.1.
- 4-Aminobutanoate + 2-Oxoglutarate => L-glutamate + Succinic semialdehyde in the cytosol. 4-aminobutyrate transaminase (EC 2.6.1.19), encoded by SEEE3944_RS39185.
- L-glutamate + H2O + NAD+ => 2-Oxoglutarate + H+ + NADH + Ammonium in the cytosol. glutamate dehydrogenase (NAD) (EC 1.4.1.4), encoded by SEEE3944_RS34055.
- L-glutamate + H2O + NADP+ <=> 2-Oxoglutarate + H+ + NADPH + Ammonium in the cytosol. glutamate dehydrogenase (NADP) (EC 1.4.1.4), encoded by SEEE3944_RS25565 or SEEE3944_RS34055.
- 2 L-glutamate + NADP+ <=> 2-Oxoglutarate + L-glutamine + H+ + NADPH in the cytosol. L-Glutamate:NADP+ oxidoreductase (transaminating) (EC 1.4.1.13), encoded by SEEE3944_RS29610 and (SEEE3944_RS29605 or SEEE3944_RS40530 or SEEE3944_RS25950).
- 1-Pyrroline-5-carboxylate + 2 H2O + NAD+ => L-glutamate + H+ + NADH in the cytosol. 1-pyrroline-5-carboxylate dehydrogenase (EC 1.5.1.12), encoded by SEEE3944_RS48205 or SEEE3944_RS32755.
- L-Glutamate 5-semialdehyde + H2O + NAD+ => L-glutamate + 2 H+ + NADH in the cytosol. 1-pyrroline-5-carboxylate dehydrogenase (EC 1.5.1.12), encoded by SEEE3944_RS48205 or SEEE3944_RS32755.

Genes: SEEE3944_RS39185, WP_000111274.1, SEEE3944_RS36120, WP_001271699.1, SEEE3944_RS39035, WP_001278580.1, WP_000978691.1, SEEE3944_RS34055, SEEE3944_RS25565, SEEE3944_RS26005, SEEE3944_RS33005, WP_000312240.1, SEEE3944_RS29610, SEEE3944_RS29605, SEEE3944_RS40530, SEEE3944_RS25950, SEEE3944_RS38405, WP_000201805.1, SEEE3944_RS48205, SEEE3944_RS32755

Subsystem: Glutamate metabolism